Cysteine Metabolism in Enterococcus phoeniculicola ATCC BAA 412
Subsystem of EMBL GEMs Enterococcus phoeniculicola ATCC BAA 412, a genome-scale metabolic model of Enterococcus phoeniculicola ATCC BAA 412. It holds 11 reactions and 7 genes.
The model file names no subsystems; reactions are grouped by the subsystem or pathway that their identifiers have in BiGG, VMH, KEGG or MetaCyc, so a group may be only a fragment of its pathway.

- Cys-Gly + H2O -> L-Cysteine + Glycine in the cytosol. Alanyl aminopeptidase (cys-gly) (EC 3.4.13.18), encoded by WP_010766975.1.
- O-Acetyl-L-serine + Reduced thioredoxin + Thiosulfate <-> Acetate + L-Cysteine + H+ + Sulfite + Oxidized thioredoxin in the cytosol. Cysteine synthase  Thiosulfate (EC 2.5.1.47, 2.5.1.49, 4.2.99.8), encoded by WP_010767636.1.
- L-Cysteine -> L-Alanine + Sulfur in the cytosol. Cysteine desulfurase, encoded by WP_010766975.1.
- 5 H+ + 3 Nicotinamide adenine dinucleotide phosphate - reduced + Sulfite -> 3 H2O + Hydrogen sulfide + 3 Nicotinamide adenine dinucleotide phosphate in the cytosol. Sulfite reductase  NADPH2 (EC 1.8.1.2), encoded by WP_010767191.1.
- O-Acetyl-L-serine + Hydrogen sulfide -> Acetate + L-Cysteine in the cytosol. Cysteine synthase (EC 2.5.1.47, 2.5.1.65), encoded by WP_010767636.1.
- ATP + GTP + H2O + Sulfate -> Adenosine 5'-phosphosulfate + GDP + Phosphate + Diphosphate in the cytosol. Sulfate adenyltransferase (EC 2.7.7.4), encoded by WP_010767913.1.
- Adenosine 5'-phosphosulfate + ATP -> ADP + H+ + 3'-Phosphoadenylyl sulfate in the cytosol. Adenylyl-sulfate kinase (EC 2.7.1.25), encoded by WP_010767877.1.
- 3'-Phosphoadenylyl sulfate + Reduced thioredoxin -> 2 H+ + Adenosine 3',5'-bisphosphate + Sulfite + Oxidized thioredoxin in the cytosol. Phosphoadenylyl-sulfate reductase (thioredoxin) (EC 1.8.4.8), encoded by WP_010769224.1.
- H2O + Adenosine 3',5'-bisphosphate -> AMP + Phosphate in the cytosol. 3',5'-bisphosphate nucleotidase (EC 3.1.3.7), no gene assigned.
- Acetyl-CoA + L-Serine <-> O-Acetyl-L-serine + Coenzyme A in the cytosol. Serine O-acetyltransferase (EC 2.3.1.30), encoded by WP_010766870.1.
- O-Acetyl-L-serine + Thiosulfate -> Acetate + S-Sulfo-L-cysteine in the cytosol. O-acetyl-L-serine sulfhydrylase (EC 2.5.1.47), encoded by WP_010767636.1.